Histidine metabolism - Bacillus subtilis subsp. subtilis AG1839
KEGG pathway bsut00340
Organism: Bacillus subtilis subsp. subtilis AG1839 (Prokaryotes > Bacteria > Bacilli > Bacillus)
Genes are placed on KEGG's reference pathway by orthology. The organism may not use every step.
Class: Metabolism > Amino acid metabolism

[Histidine biosynthesis, PRPP => histidine (module M00026, complete in this genome)]
1. 5-Phospho-alpha-D-ribose 1-diphosphate <=> 1-(5-Phospho-D-ribosyl)-ATP. 1-(5-Phospho-D-ribosyl)-ATP + Diphosphate <=> ATP + 5-Phospho-alpha-D-ribose 1-diphosphate (R01071, EC 2.4.2.17). Catalysed by ATP phosphoribosyltransferase: hisG (BSUB_03722); ATP phosphoribosyltransferase regulatory subunit: hisZ (BSUB_03723).
2. 1-(5-Phospho-D-ribosyl)-ATP => Phosphoribosyl-AMP. 1-(5-Phospho-D-ribosyl)-ATP + H2O <=> Phosphoribosyl-AMP + Diphosphate (R04035, EC 3.6.1.31). Catalysed by phosphoribosyl-AMP cyclohydrolase / phosphoribosyl-ATP pyrophosphohydrolase: hisI (BSUB_03716).
3. Phosphoribosyl-AMP => 5-(5-Phospho-D-ribosylaminoformimino)-1-(5-phosphoribosyl)-imidazole-4-carboxamide. Phosphoribosyl-AMP + H2O <=> 5-(5-Phospho-D-ribosylaminoformimino)-1-(5-phosphoribosyl)-imidazole-4-carboxamide (R04037, EC 3.5.4.19). Catalysed by phosphoribosyl-AMP cyclohydrolase / phosphoribosyl-ATP pyrophosphohydrolase: hisI.
4. 5-(5-Phospho-D-ribosylaminoformimino)-1-(5-phosphoribosyl)-imidazole-4-carboxamide <=> N-(5'-Phospho-D-1'-ribulosylformimino)-5-amino-1-(5''-phospho-D-ribosyl)-4-imidazolecarboxamide (R04640, EC 5.3.1.16). Catalysed by phosphoribosylformimino-5-aminoimidazole carboxamide ribotide isomerase: hisA (BSUB_03718).
5. N-(5'-Phospho-D-1'-ribulosylformimino)-5-amino-1-(5''-phospho-D-ribosyl)-4-imidazolecarboxamide => D-erythro-1-(Imidazol-4-yl)glycerol 3-phosphate. N-(5'-Phospho-D-1'-ribulosylformimino)-5-amino-1-(5''-phospho-D-ribosyl)-4-imidazolecarboxamide + L-Glutamine <=> D-erythro-1-(Imidazol-4-yl)glycerol 3-phosphate + 1-(5'-Phosphoribosyl)-5-amino-4-imidazolecarboxamide + L-Glutamate (R04558, EC 4.3.2.10). Catalysed by imidazole glycerol-phosphate synthase subunit HisF: hisF (BSUB_03717); imidazole glycerol-phosphate synthase subunit HisH: hisH (BSUB_03719).
6. D-erythro-1-(Imidazol-4-yl)glycerol 3-phosphate => 3-(Imidazol-4-yl)-2-oxopropyl phosphate. D-erythro-1-(Imidazol-4-yl)glycerol 3-phosphate <=> 3-(Imidazol-4-yl)-2-oxopropyl phosphate + H2O (R03457, EC 4.2.1.19). Catalysed by imidazoleglycerol-phosphate dehydratase: hisB (BSUB_03720).
7. 3-(Imidazol-4-yl)-2-oxopropyl phosphate <=> L-Histidinol phosphate. L-Histidinol phosphate + 2-Oxoglutarate <=> 3-(Imidazol-4-yl)-2-oxopropyl phosphate + L-Glutamate (R03243, EC 2.6.1.9). Catalysed by histidinol-phosphate aminotransferase: hisC (BSUB_02429).
8. L-Histidinol phosphate => L-Histidinol. L-Histidinol phosphate + H2O <=> L-Histidinol + Orthophosphate (R03013, EC 3.1.3.15). Catalysed by histidinol-phosphatase (PHP family): hisJ (BSUB_03152).
9. L-Histidinol => L-Histidinal. L-Histidinol + NAD+ <=> L-Histidinal + NADH + H+ (R03012, EC 1.1.1.23). Catalysed by histidinol dehydrogenase: hisD (BSUB_03721).
10. L-Histidinal => L-Histidine. L-Histidinal + H2O + NAD+ <=> L-Histidine + NADH + H+ (R01163, EC 1.1.1.23). Catalysed by histidinol dehydrogenase: hisD.

[Histidine degradation, histidine => N-formiminoglutamate => glutamate (module M00045, complete in this genome)]
1. L-Histidine => Urocanate. L-Histidine <=> Urocanate + Ammonia (R01168, EC 4.3.1.3). Catalysed by histidine ammonia-lyase: hutH (BSUB_04177).
2. Urocanate => 4-Imidazolone-5-propanoate. 4-Imidazolone-5-propanoate <=> Urocanate + H2O (R02914, EC 4.2.1.49). Catalysed by urocanate hydratase: hutU (BSUB_04178).
3. 4-Imidazolone-5-propanoate => N-Formimino-L-glutamate. 4-Imidazolone-5-propanoate + H2O <=> N-Formimino-L-glutamate (R02288, EC 3.5.2.7). Catalysed by imidazolonepropionase: hutI (BSUB_04179).
4. N-Formimino-L-glutamate => N-Formyl-L-glutamate. Reaction R02286. No gene is listed for this step.
5. N-Formyl-L-glutamate => L-Glutamate. Reaction R00525. No gene is listed for this step.
  Alternative to steps 4-5: N-Formimino-L-glutamate => L-Glutamate. N-Formimino-L-glutamate + H2O <=> L-Glutamate + Formamide (R02285, EC 3.5.3.8). Catalysed by formiminoglutamase: hutG (BSUB_04180).

[Further reactions]
  Imidazole-4-acetaldehyde => Imidazole-4-acetate. Imidazole-4-acetaldehyde + NAD+ + H2O <=> Imidazole-4-acetate + NADH + H+ (R04065, EC 1.2.1.3). Catalysed by aldehyde dehydrogenase (NAD+): dhaS (BSUB_02078), ywdH (BSUB_04032), aldY (BSUB_04122), aldX (BSUB_04228).

[Modules complete in this genome]
  Histidine biosynthesis, PRPP => histidine (M00026)
  Histidine degradation, histidine => N-formiminoglutamate => glutamate (M00045)
